AGORA2 Enterococcus faecalis B2277: Pentose phosphate pathway
Organism: Enterococcus faecalis B2277
20 reactions and 16 genes.

1. Deoxyribokinase (DRBK), EC 2.7.1.15
   ATP + 2-deoxy-D-ribose -> 2-deoxy-D-ribose 5-phosphate(2-) + ADP + H+  (cytosol)
   Genes: SOE_RS17550
   Rhea 30874; KEGG R02750; MetaNetX MNXR97781

2. 2-Deoxy-D-ribose-5-phosphate acetaldehyde-lyase (DRPAr), EC 4.1.2.4
   2-deoxy-D-ribose 5-phosphate(2-) <-> Acetaldehyde + Glyceraldehyde 3-phosphate  (cytosol)
   Genes: SOE_RS04850
   MetaNetX MNXR50871

3. Transketolase (TKT1), EC 2.2.1.1
   alpha-D-Ribose 5-phosphate + D-xylulose 5-phosphate(2-) <-> Glyceraldehyde 3-phosphate + Sedoheptulose 7-phosphate  (cytosol)
   Genes: 1157386.3.1610_42.peg
   MetaNetX MNXR104868

4. Transketolase (TKT2), EC 2.2.1.1
   D-Erythrose 4-phosphate + D-xylulose 5-phosphate(2-) <-> D-Fructose 6-phosphate + Glyceraldehyde 3-phosphate  (cytosol)
   Genes: 1157386.3.1610_42.peg
   KEGG R01830; MetaNetX MNXR104869

5. ATPSedoheptulose 7-phosphate 1-phosphotransferase (PFK_3), EC 2.7.1.11
   ATP + Sedoheptulose 7-phosphate -> ADP + H+ + Sedoheptulose 1,7-bisphosphate  (cytosol)
   Genes: SOE_RS08305
   MetaNetX MNXR4174

6. Sedoheptulose 1,7-bisphosphate D-glyceraldehyde-3-phosphate-lyase (FBA3), EC 4.1.2.13
   Sedoheptulose 1,7-bisphosphate <-> Dihydroxyacetone phosphate + D-Erythrose 4-phosphate  (cytosol)
   Genes: SOE_RS08980
   MetaNetX MNXR2186

7. 2-Deoxy-D-Ribose 1-Phosphate 1, 5-Phosphomutase Ec:5.4.2.7 (r0570)
   2-Deoxy-D-ribose 1-phosphate <-> 2-deoxy-D-ribose 5-phosphate(2-)  (cytosol)
   Genes: SOE_RS04890
   MetaNetX MNXR4396

8. glucose 6-phosphate dehydrogenase (G6PDH2)
   D-Glucose 6-phosphate + NADP+ -> 6-phospho-D-glucono-1,5-lactone + H+ + NADPH  (cytosol)
   Genes: SOE_RS08100

9. 6-Phosphogluconolactonase (PGL), EC 3.1.1.31
   6-phospho-D-glucono-1,5-lactone + H2O -> 6-Phospho-D-gluconate + H+  (cytosol)
   Genes: 1157386.3.1931_32.peg
   Rhea 12559; KEGG R02035; MetaNetX MNXR102539

10. 6-phosphogluconate dehydratase (EDD), EC 4.2.1.12
   6-Phospho-D-gluconate -> 2-Dehydro-3-deoxy-D-gluconate 6-phosphate + H2O  (cytosol)
   MetaNetX MNXR1874

11. 2-dehydro-3-deoxy-phosphogluconate aldolase (EDA), EC 4.1.2.14
   2-Dehydro-3-deoxy-D-gluconate 6-phosphate -> Glyceraldehyde 3-phosphate + Pyruvate  (cytosol)

12. Phosphogluconate Dehydrogenase (GND), EC 1.1.1.351, 1.1.1.44
   6-Phospho-D-gluconate + NADP+ -> CO2 + NADPH + D-ribulose 5-phosphate(2-)  (cytosol)
   Genes: 1157386.3.1097_18.peg or 1157386.3.3070_18.peg
   Rhea 10119; KEGG R01528; MetaNetX MNXR100389

13. Ribulose 5-Phosphate 3-Epimerase (RPE), EC 5.1.3.1
   D-ribulose 5-phosphate(2-) <-> D-xylulose 5-phosphate(2-)  (cytosol)
   Genes: SOE_RS18300
   KEGG R01529; MetaNetX MNXR104083

14. Ribose-5-Phosphate Isomerase (RPI), EC 5.3.1.6
   alpha-D-Ribose 5-phosphate <-> D-ribulose 5-phosphate(2-)  (cytosol)
   Genes: SOE_RS04940
   MetaNetX MNXR104084

15. Glucose dehydrogenase (ubiquinone-8 as acceptor) (GLCDe)
   D-glucose [extracellular space] + H2O [extracellular space] + Ubiquinone-8 [cytosol] -> D-gluconate [extracellular space] + H+ [extracellular space] + Ubiquinol-8 [cytosol]
   MetaNetX MNXR94190

16. gluconokinase (GNK), EC 2.7.1.12
   ATP + D-gluconate -> 6-Phospho-D-gluconate + ADP + H+  (cytosol)
   Genes: SOE_RS18820
   Rhea 19436; KEGG R01737; MetaNetX MNXR100390

17. Phosphopentomutase (PPM), EC 5.4.2.-, 5.4.2.2, 5.4.2.7
   alpha-D-Ribose 1-phosphate <-> alpha-D-Ribose 5-phosphate  (cytosol)
   Genes: SOE_RS04890
   MetaNetX MNXR103115

18. Phosphoribosylpyrophosphate Synthetase (PRPPS), EC 2.7.6.1
   ATP + alpha-D-Ribose 5-phosphate <-> AMP + H+ + 5-Phospho-alpha-D-ribose 1-diphosphate  (cytosol)
   Genes: SOE_RS18495 or SOE_RS13305
   MetaNetX MNXR103215

19. Ribokinase (RBK), EC 2.7.1.15
   ATP + D-ribose -> ADP + H+ + alpha-D-Ribose 5-phosphate  (cytosol)
   Genes: SOE_RS17550
   MetaNetX MNXR103431

20. Xylulokinase (XYLK), EC 2.7.1.17
   ATP + D-xylulose -> ADP + H+ + D-xylulose 5-phosphate(2-)  (cytosol)
   Genes: SOE_RS05970
   KEGG R01639; MetaNetX MNXR105255

Genes: SOE_RS17550, SOE_RS04850, SOE_RS08980, SOE_RS08100, 1157386.3.1097_18.peg, 1157386.3.3070_18.peg, SOE_RS18820, SOE_RS08305, 1157386.3.1931_32.peg, SOE_RS04890, SOE_RS18495, SOE_RS13305, SOE_RS18300, SOE_RS04940, 1157386.3.1610_42.peg, SOE_RS05970